Porphyrin and chlorophyll metabolism in Prochlorococcus marinus subsp. pastoris str. CCMP1986
Subsystem of Model Exported from COBRA Toolbox (Robaina/cgem_galapagos), a genome-scale metabolic model of Prochlorococcus marinus subsp. pastoris str. CCMP1986. It holds 48 reactions and 44 genes.

reaction | equation | compartment | EC | gene rule | PMID
R00036: 5-aminolevulinate hydro-lyase | 2 5-Aminolevulinate -> 2 H2O + Porphobilinogen | cytoplasm | - | COBRAProtein86 [PMM0215] | -
R00084: porphobilinogen:(4-[2-carboxyethyl]-3-[carboxymethyl]pyrrol-2-yl)methyltransferase | H2O + 4 Porphobilinogen <-> 4 Ammonia + Hydroxymethylbilane | cytoplasm | - | COBRAProtein189 [PMM0495] | -
R03165: Hydroxymethylbilane hydro-lyase(cyclizing) | Hydroxymethylbilane -> H2O + Uroporphyrinogen III | cytoplasm | - | COBRAProtein35 [PMM0113] | -
R03194: S-adenosyl-L-methionine:uroporphyrin-III C-methyltransferase | 2 S-Adenosyl-L-methionine + Uroporphyrinogen III -> 2 S-Adenosyl-L-homocysteine + Precorrin 2 | cytoplasm | - | COBRAProtein559 [PMM1694] | -
R03948: S-adenosyl-L-methionine:precorrin-4 C20-methyltransferase | S-Adenosyl-L-methionine + Precorrin 2 -> S-Adenosyl-L-homocysteine + Precorrin 3A | cytoplasm | - | COBRAProtein152 [PMM0389] and COBRAProtein500 [PMM1525] | -
R05217: precorrin-3A,NADH:oxygen oxidoreductase (20-hydroxylating) | NADH + Oxygen + H+ + Precorrin 3A -> H2O + NAD+ + Precorrin 3B | cytoplasm | - | - | -
R05180: S-adenosyl-L-methionine:precorrin-3B C17-methyltransferase | S-Adenosyl-L-methionine + Precorrin 3B -> S-Adenosyl-L-homocysteine + Precorrin 4 | cytoplasm | - | COBRAProtein500 [PMM1525] | -
R05181: S-adenosyl-L-methionine:precorrin-4 C11 methyltransferase | S-Adenosyl-L-methionine + Precorrin 4 -> S-Adenosyl-L-homocysteine + Precorrin 5 | cytoplasm | - | COBRAProtein178 [PMM0459] | -
R05219: Precorrin 5 <=> Precorrin 6X | H2O + S-Adenosyl-L-methionine + Precorrin 5 -> S-Adenosyl-L-homocysteine + Acetate | cytoplasm | 2.1.1.152 | - | -
R03197: Uroporphyrinogen-III carboxy-lyase | Uroporphyrinogen III -> 4 CO2 + Coproporphyrinogen III | cytoplasm | - | COBRAProtein225 [PMM0583] | -
R03220: Coproporphyrinogen:oxygen oxidoreductase(decarboxylating) | Oxygen + Coproporphyrinogen III -> 2 H2O + 2 CO2 + Protoporphyrinogen IX | cytoplasm | - | COBRAProtein512 [PMM1582] | -
R03222: protoporphyrinogen-IX:oxygen oxidoreductase | 3 Oxygen + Protoporphyrinogen IX <-> 3 Hydrogen peroxide + Protoporphyrin | cytoplasm | - | COBRAProtein134 [PMM0318] and COBRAProtein316 [PMM0881] | -
R00310: protoheme ferro-lyase | Protoporphyrin + Fe2+ -> Heme + 2 H+ | cytoplasm | - | COBRAProtein201 [PMM0525] | -
R00311: Heme, hydrogen-donor:oxygen oxidoreductase | 3 Oxygen + Heme + 3 Plastoquinol -> 3 H2O + CO + Biliverdin + 3 Plastoquinone + Fe2+ | cytoplasm | - | COBRAProtein517 [PMM1594] | -
R05817: (3Z)-phycocyanobilin:ferredoxin oxidoreductase | Reduced ferredoxin + Biliverdin -> Oxidized ferredoxin + (3Z)-Phycocyanobilin | cytoplasm | - | COBRAProtein273 [PMM0747] | -
R05818: 15,16-dihydrobiliverdin:ferredoxin oxidoreductase | Reduced ferredoxin + Biliverdin -> Oxidized ferredoxin + 15_16-Dihydrobiliverdin | cytoplasm | - | COBRAProtein516 [PMM1593] | -
R05819: (3Z)-phycoerythrobilin:ferredoxin oxidoreductase | Reduced ferredoxin + 15_16-Dihydrobiliverdin -> Oxidized ferredoxin + (3Z)-Phycoerythrobilin | cytoplasm | - | COBRAProtein515 [PMM1592] | -
R07411: protoheme IX farnesyltransferase | H2O + Heme + trans_trans-Farnesyl diphosphate <-> Diphosphate + 2 H+ + Heme_O | cytoplasm | - | COBRAProtein174 [PMM0448] | -
R03877: Magnesium-protoporphyrin IX chelatase | H2O + ATP + Magnesium cation + Protoporphyrin -> ADP + Orthophosphate + Magnesium protoporphyrin | cytoplasm | - | COBRAProtein305 [PMM0831] | -
R04237: S-adenosyl-L-methionine:magnesium-protoporphyrin-IX O-methyltransferase | S-Adenosyl-L-methionine + Magnesium protoporphyrin -> S-Adenosyl-L-homocysteine + H+ + Magnesium protoporphyrin monomethyl ester | cytoplasm | - | COBRAProtein62 [PMM0168] | -
R06265: magnesium-protoporphyrin-IX 13-monomethyl ester,NADPH:oxygen oxidoreductase | NADPH + Oxygen + H+ + Magnesium protoporphyrin monomethyl ester -> H2O + NADP+ + 13(1)-Hydroxy-magnesium-protoporphyrin IX 13-monomethyl ester | cytoplasm | - | COBRAProtein308 [PMM0844] | -
R06266: magnesium-protoporphyrin-IX 13-monomethyl ester,NADPH:oxygen oxidoreductase (hydroxylating) | NADPH + Oxygen + 2 H+ + 13(1)-Hydroxy-magnesium-protoporphyrin IX 13-monomethyl ester -> 2 H2O + NADP+ + 13(1)-Oxo-magnesium-protoporphyrin IX 13-monomethyl ester | cytoplasm | - | COBRAProtein308 [PMM0844] | -
R06267: magnesium-protoporphyrin-IX 13-monomethyl ester,NADPH:oxygen oxidoreductase (hydroxylating) | NADPH + Oxygen + H+ + 13(1)-Oxo-magnesium-protoporphyrin IX 13-monomethyl ester -> 2 H2O + NADP+ + Divinylprotochlorophyllide | cytoplasm | - | COBRAProtein308 [PMM0844] | -
R06286: chlorophyllide-a:NADP+ 7,8-oxidoreductase | NADPH + H+ + Divinylprotochlorophyllide -> NADP+ + Divinyl chlorophyllide a | cytoplasm | - | COBRAProtein208 [PMM0542] and COBRAProtein250 [PMM0634] and COBRAProtein461 [PMM1361] | -
dvChlasynthase: divinyl chlorophyll a synthase | Phytyl diphosphate + Divinyl chlorophyllide a -> Diphosphate + Divinylchlorophyll a | cytoplasm | - | COBRAProtein164 [PMM0428] | -
dvChlabinterconversion: divinyl chlorophyll a and b interconversion | H2O + Divinylchlorophyll a <-> H+ + (Divinyl)Chlorophyll b | cytoplasm | - | - | -
R06895: coproporphyrinogen-III:S-adenosyl-L-methionine oxidoreductase(decarboxylating) | 2 S-Adenosyl-L-methionine + Coproporphyrinogen III -> 2 CO2 + 2 L-Methionine + Protoporphyrinogen IX + 2 5-Deoxyadenosine | cytoplasm | - | COBRAProtein443 [PMM1311] | -
R02272: (S)-4-Amino-5-oxopentanoate 4,5-aminomutase | 5-Aminolevulinate <-> (S)-4-Amino-5-oxopentanoate | cytoplasm | - | COBRAProtein186 [PMM0483] | -
R04594: alpha-ribazole 5-phosphate phosphatase | H2O + N1-(5-Phospho-alpha-D-ribosyl)-5_6-dimethylbenzimidazole -> Orthophosphate + alpha-Ribazole | cytoplasm | - | COBRAProtein197 [PMM0515] | -
R05223: Adenosylcobalamin 5'-phosphate synthase | alpha-Ribazole + Adenosine-GDP-cobinamide -> H+ + GMP + Cobamide coenzyme | cytoplasm | - | COBRAProtein109 [PMM0270] | -
R05149: S-Adenosyl-L-methionine:1-precorrin-6Y C5,15-methyltransferase | 2 S-Adenosyl-L-methionine + Precorrin 6Y -> CO2 + 2 S-Adenosyl-L-homocysteine + Precorrin 8X | cytoplasm | - | COBRAProtein426 [PMM1268] | -
R05177: precorrin 8X 11,12-methylmutase | Precorrin 8X <-> Hydrogenobyrinate | cytoplasm | - | COBRAProtein536 [PMM1646] | -
R05224: Hydrogenobyrinate  <=> Hydrogenobyrinate a,c diamide | 2 H2O + 2 ATP + 2 L-Glutamine + Hydrogenobyrinate -> 2 ADP + 2 Orthophosphate + 2 L-Glutamate + Hydrogenobyrinate a_c diamide | cytoplasm | - | COBRAProtein375 [PMM1072] | -
R05227: hydrogenobyrinic-acid-a,c-diamide:cobalt cobalt-ligase | H2O + ATP + Cobalt ion + Hydrogenobyrinate a_c diamide -> ADP + Orthophosphate + Cob(II)yrinate a_c diamide | cytoplasm | - | COBRAProtein315 [PMM0879] and COBRAProtein254 [PMM0646] | -
R05218: cob(II)yrinic acid-a,c-diamide:FMN oxidoreductase | Reduced FMN + 2 Cob(II)yrinate a_c diamide <-> FMN + 2 H+ + 2 Cob(I)yrinate a_c diamide | cytoplasm | - | COBRAProtein406 [PMM1171] | -
R05220: ATP:cob(I)yrinic acid-a,c-diamide Cobeta-adenosyltransferase | ATP + Cob(I)yrinate a_c diamide -> Triphosphate + Adenosyl cobyrinate a_c diamide | cytoplasm | - | COBRAProtein100 [PMM0245] and COBRAProtein200 [PMM0523] and COBRAProtein507 [PMM1570] | -
R05225: adenosylcobyric acid synthase (glutamine-hydrolysing) | 4 H2O + 4 ATP + 4 L-Glutamine + Adenosyl cobyrinate a_c diamide -> 4 ADP + 4 Orthophosphate + 4 L-Glutamate + Adenosyl cobyrinate hexaamide | cytoplasm | - | COBRAProtein402 [PMM1160] | -
R06529: adenosylcobyric acid:(R)-1-aminopropan-2-yl phosphate ligase | ATP + D-1-Aminopropan-2-ol O-phosphate + Adenosyl cobyrinate hexaamide -> ADP + Orthophosphate + Adenosyl cobinamide phosphate | cytoplasm | - | COBRAProtein445 [PMM1316] | -
R05222: adenosylcobinamide kinase | GTP + Adenosyl cobinamide phosphate -> Diphosphate + Adenosine-GDP-cobinamide | cytoplasm | - | COBRAProtein310 [PMM0863] and COBRAProtein445 [PMM1316] | -
R07302: adenosylcobyric acid:(R)-1-aminopropan-2-ol ligase | ATP + (R)-1-Aminopropan-2-ol + Adenosyl cobyrinate hexaamide -> ADP + Orthophosphate + Adenosyl cobinamide | cytoplasm | - | COBRAProtein445 [PMM1316] | -
R05221: Adenosyl cobinamide kinase | ATP + Adenosyl cobinamide -> ADP + Adenosyl cobinamide phosphate | cytoplasm | - | COBRAProtein310 [PMM0863] and COBRAProtein445 [PMM1316] | -
R05226: adenosylcobinamide amidohydrolase | H2O + Adenosyl cobinamide -> (R)-1-Aminopropan-2-ol + Adenosyl cobyrinate hexaamide | cytoplasm | - | - | -
R06558: rxn04413 | GTP + Adenosyl cobinamide -> GDP + Adenosyl cobinamide phosphate | cytoplasm | - | COBRAProtein310 [PMM0863] and COBRAProtein445 [PMM1316] | -
R05578: L-glutamate:tRNA(Glu) ligase | ATP + L-Glutamate + tRNA -> Diphosphate + AMP + L-Glutamyl-tRNA(Glu) | cytoplasm | - | COBRAProtein194 [PMM0508] and COBRAProtein185 [PMM0473] and COBRAProtein185 [PMM0473] | -
R04109: L-glutamate-semialdehyde: NADP+ oxidoreductase(L-glutamyl-tRNA(Glu)-forming) | NADPH + H+ + L-Glutamyl-tRNA(Glu) -> NADP+ + tRNA + (S)-4-Amino-5-oxopentanoate | cytoplasm | - | COBRAProtein282 [PMM0768] | -
R05150: precorrin-6Y:NADP+ oxidoreductase | NADP+ + Precorrin 6Y <-> NADPH + H+ | cytoplasm | - | COBRAProtein191 [PMM0503] | -
R06531: ATP:L-threonine O-phosphotransferase | ATP + L-Threonine -> ADP + L-Threonine O-3-phosphate | cytoplasm | - | - | -
R06530: L-threonine-O-3-phosphate carboxy-lyase | L-Threonine O-3-phosphate -> CO2 + D-1-Aminopropan-2-ol O-phosphate | cytoplasm | - | - | -